L_paracasei (behzadk/ParaGEM): Citric Acid Cycle
Organism: an organism or community that the file does not name
6 reactions and 6 genes.
The model file names no subsystems; reactions are grouped by the subsystem or pathway that their identifiers have in BiGG, VMH, KEGG or MetaCyc, so a group may be only a fragment of its pathway.

reaction | equation | compartment | EC | gene rule | PMID
Fumarase | Fumarate + H2O <-> L-Malate | cytosol | 4.2.1.2 | ATCCSD5275_02598 | -
Malate dehydrogenase | L-Malate + NAD+ <-> H+ + NADH + Oxaloacetate | cytosol | 1.1.1.37 | ATCCSD5275_01144 or ATCCSD5275_02457 | -
Citrate synthase | Acetyl-CoA + H2O + Oxaloacetate -> Citrate + CoA + H+ | cytosol | 2.3.3.3 | - | -
Citrate lyase | Citrate -> Acetate + Oxaloacetate | cytosol | 4.1.3.6 | ATCCSD5275_00706 and ATCCSD5275_00707 and ATCCSD5275_00708 | -
Aconitase | Citrate <-> Isocitrate | cytosol | 4.2.1.3 | - | -
Succinyl-CoA synthetase (ADP-forming) | ATP + CoA + Succinate <-> ADP + Phosphate + Succinyl-CoA | cytosol | 6.2.1.5 | - | -

Genes: ATCCSD5275_00706, ATCCSD5275_00707, ATCCSD5275_00708, ATCCSD5275_02598, ATCCSD5275_01144, ATCCSD5275_02457